A KEGG organism pathway
Organism: Mesorhizobium sp. 8 (Prokaryotes > Bacteria > Alphaproteobacteria > Mesorhizobium)
Genes are placed on KEGG's reference pathway by orthology. The organism may not use every step.
Only part of this genome's gene assignments is listed here.

Reactions
- L-Glutamate => 2-Oxoglutarate. L-Glutamate + NAD+ + H2O <=> 2-Oxoglutarate + Ammonia + NADH + H+ (R00243, EC 1.4.1.2). Catalysed by glutamate dehydrogenase: FGU64_13845.
- Taurine => 5-L-Glutamyl-taurine. (5-L-Glutamyl)-peptide + Taurine <=> Peptide + 5-L-Glutamyl-taurine (R01687, EC 2.3.2.2). Catalysed by gamma-glutamyltranspeptidase / glutathione hydrolase: FGU64_10095, FGU64_15005, ggt (FGU64_18375).
- L-Alanine <=> Pyruvate. L-Alanine + NAD+ + H2O <=> Pyruvate + Ammonia + NADH + H+ (R00396, EC 1.4.1.1). Catalysed by alanine dehydrogenase: ald (FGU64_03330).

Name of this pathway: Taurine and hypotaurine metabolism - Mesorhizobium sp. 8
KEGG pathway mesr00430
Class: Metabolism > Metabolism of other amino acids
